model (BioSystemsUM/merlinv4_paper): Folate biosynthesis
Organism: an organism or community that the file does not name
7 reactions and 21 genes.
The model file names no subsystems; reactions are grouped by the subsystem or pathway that their identifiers have in BiGG, VMH, KEGG or MetaCyc, so a group may be only a fragment of its pathway.

1. Dihydroneopterin<=>2Amino4hydroxy6hydroxymethyl78dihydropteridineC7H9N5O2+Glycolaldehyde
   Dihydroneopterin_C9H13N5O4 ⇌ 2 Amino 4 hydroxy 6 hydroxymethyl 7 8 dihydropteridine C7H9N5O2_C7H9N5O2 + Glycolaldehyde_C2H4O2  (3)
   Genes: maker_Scaffold_1351-augustus-gene-0.52-mRNA-1 protein AED_0.27 eAED_0.27 QI_0|0.5|0.2|0.6|0.75|0.8|5|0|257

2. H2OH2O+TetrahydrofolylGlu2C24H27N8O9=>H++L-Glutamate+5,6,7,8-Tetrahydrofolate, EC 3.4.17.11
   H2O H2O_H2O + Tetrahydrofolyl Glu 2 C24H27N8O9_C24H28N8O9 → H+_H + L-Glutamate_C5H8NO4 + 5,6,7,8-Tetrahydrofolate_C19H21N7O6  (3)
   Genes: maker_Scaffold_374-snap-gene-0.188-mRNA-1 protein AED_0.08 eAED_0.08 QI_0|1|0.71|1|1|0.85|7|0|349

3. 10-Formyltetrahydrofolate+ATPC10H12N5O13P3+L-Glutamate=>10-FormyltetrahydrofolylL-glutamate+Phosphate+ADPC10H12N5O10P2, EC 6.3.2.17
   10-Formyltetrahydrofolate_C20H21N7O7 + ATP C10H12N5O13P3_C10H12N5O13P3 + L-Glutamate_C5H8NO4 → 10-Formyltetrahydrofolyl L-glutamate_C25H28N8O10 + Phosphate_HPO4 + ADP C10H12N5O10P2_C10H12N5O10P2  (3)
   Genes: genemark_Scaffold_89-abinit-gene-0.34-mRNA-1 protein AED_0.06 eAED_0.06 QI_0|0.83|0.57|1|1|1|7|0|544

4. H++Folate+Nicotinamideadeninedinucleotide-reduced=>Nicotinamideadeninedinucleotide+7,8-Dihydrofolate, EC 1.5.1.3
   H+_H + Folate_C19H17N7O6 + Nicotinamide adenine dinucleotide - reduced_C21H27N7O14P2 → Nicotinamide adenine dinucleotide_C21H26N7O14P2 + 7,8-Dihydrofolate_C19H19N7O6  (3)
   Genes: maker_Scaffold_2594-augustus-gene-0.16-mRNA-1 protein AED_0.07 eAED_0.07 QI_11|1|1|1|1|1|10|65|507

5. H++Nicotinamideadeninedinucleotidephosphate-reduced+Folate=>Nicotinamideadeninedinucleotidephosphate+5,6,7,8-Tetrahydrofolate, EC 1.5.1.3
   2 H+_H + 2 Nicotinamide adenine dinucleotide phosphate - reduced_C21H26N7O17P3 + Folate_C19H17N7O6 → 2 Nicotinamide adenine dinucleotide phosphate_C21H25N7O17P3 + 5,6,7,8-Tetrahydrofolate_C19H21N7O6  (3)
   Genes: maker_Scaffold_2594-augustus-gene-0.16-mRNA-1 protein AED_0.07 eAED_0.07 QI_11|1|1|1|1|1|10|65|507

6. H++Folate+Nicotinamideadeninedinucleotide-reduced=>Nicotinamideadeninedinucleotide+5,6,7,8-Tetrahydrofolate, EC 1.5.1.3
   2 H+_H + Folate_C19H17N7O6 + 2 Nicotinamide adenine dinucleotide - reduced_C21H27N7O14P2 → 2 Nicotinamide adenine dinucleotide_C21H26N7O14P2 + 5,6,7,8-Tetrahydrofolate_C19H21N7O6  (3)
   Genes: maker_Scaffold_2594-augustus-gene-0.16-mRNA-1 protein AED_0.07 eAED_0.07 QI_11|1|1|1|1|1|10|65|507

7. ATPC10H12N5O13P3+L-Glutamate+10-Formyltetrahydrofolate=>10-FormyltetrahydrofolylL-glutamate+ADPC10H12N5O10P2+Phosphate, EC 6.3.2.17
   ATP C10H12N5O13P3_C10H12N5O13P3 + L-Glutamate_C5H8NO4 + 10-Formyltetrahydrofolate_C20H21N7O7 → 10-Formyltetrahydrofolyl L-glutamate_C25H28N8O10 + ADP C10H12N5O10P2_C10H12N5O10P2 + Phosphate_HPO4  (11)
   Genes: maker_Scaffold_2187-snap-gene-0.47-mRNA-1 protein AED_0.11 eAED_0.11 QI_0|0.5|0.4|1|0.75|0.6|5|0|459

Genes: maker_Scaffold_2594-augustus-gene-0.16-mRNA-1, protein, AED_0.07, eAED_0.07, QI_11|1|1|1|1|1|10|65|507, maker_Scaffold_1351-augustus-gene-0.52-mRNA-1, AED_0.27, eAED_0.27, QI_0|0.5|0.2|0.6|0.75|0.8|5|0|257, genemark_Scaffold_89-abinit-gene-0.34-mRNA-1, AED_0.06, eAED_0.06, QI_0|0.83|0.57|1|1|1|7|0|544, maker_Scaffold_374-snap-gene-0.188-mRNA-1, AED_0.08, eAED_0.08, QI_0|1|0.71|1|1|0.85|7|0|349, maker_Scaffold_2187-snap-gene-0.47-mRNA-1, AED_0.11, eAED_0.11, QI_0|0.5|0.4|1|0.75|0.6|5|0|459